A KEGG organism pathway
Organism: Corynebacterium riegelii (Prokaryotes > Bacteria > Actinomycetota > Corynebacterium)
The steps and any description are KEGG's general ones. This genome's genes are matched to them by orthology.
Only part of this genome's gene assignments is listed here.

Reaction sequence 1 (genes listed for only part of it)
(1) Sulfate => Adenylyl sulfate. ATP + Sulfate <=> Diphosphate + Adenylyl sulfate (R00529, EC 2.7.7.4). Catalysed by sulfate adenylyltransferase subunit 1: AK829_11145; sulfate adenylyltransferase subunit 2: AK829_11140.
(2) Adenylyl sulfate => 3'-Phosphoadenylyl sulfate. Reaction R00509.
(3) 3'-Phosphoadenylyl sulfate => Sulfite. Thioredoxin + 3'-Phosphoadenylyl sulfate <=> Thioredoxin disulfide + Sulfite + Adenosine 3',5'-bisphosphate (R02021, EC 1.8.4.8). Catalysed by phosphoadenosine phosphosulfate reductase: AK829_11135.
(4) Sulfite => Hydrogen sulfide. Hydrogen sulfide + 6 Oxidized ferredoxin + 3 H2O <=> Sulfite + 6 Reduced ferredoxin + 6 H+ (R00859, EC 1.8.7.1). Catalysed by sulfite reductase (ferredoxin): AK829_11125.

Further reactions
Hydrogen sulfide => L-Cysteine. O-Acetyl-L-serine + Hydrogen sulfide <=> L-Cysteine + Acetate (R00897, EC 2.5.1.47). Catalysed by cysteine synthase: AK829_12075.

The pathway described above: Sulfur cycle - Corynebacterium riegelii
KEGG pathway crie01320
Class: Pathway map

Modules complete in this genome
Cysteine biosynthesis, serine => cysteine (M00021)
